KBase model GCF_000212675.2: Streptomycin biosynthesis
Organism: Desulfocurvibacter africanus subsp. africanus str. Walvis Bay
6 reactions and 11 genes.
The model file names no subsystems; reactions are grouped by the subsystem or pathway that their identifiers have in BiGG, VMH, KEGG or MetaCyc, so a group may be only a fragment of its pathway.

- Glucose-1-phosphate + TTP <=> PPi + dTDPglucose in the cytosol. dTTP:alpha-D-glucose-1-phosphate thymidylyltransferase (EC 2.7.7.24), encoded by DESAF_RS06380 and DESAF_RS05070.
- dTDPglucose => H2O + dTDP-4-oxo-6-deoxy-D-glucose in the cytosol. dTDPglucose 4,6-hydro-lyase (EC 4.2.1.46), encoded by DESAF_RS10705 and DESAF_RS05725 and DESAF_RS05065 and DESAF_RS12105.
- dTDP-4-oxo-6-deoxy-D-glucose <=> dTDP-4-oxo-L-rhamnose in the cytosol. dTDP-4-dehydro-6-deoxy-D-glucose 3,5-epimerase (EC 5.1.3.13), encoded by DESAF_RS05075 and DESAF_RS02390.
- NADP + dTDP-rhamnose <=> NADPH + H+ + dTDP-4-oxo-L-rhamnose in the cytosol. dTDP-6-deoxy-L-mannose:NADP+ 4-oxidoreductase (EC 1.1.1.133), encoded by DESAF_RS10700.
- H2O + Inositol 3-phosphate => Phosphate + L-Inositol in the cytosol. 1D-myo-Inositol 3-phosphate phosphohydrolase (EC 3.1.3.25), encoded by DESAF_RS15460.
- ATP + D-Glucose <=> ADP + H+ + D-glucose-6-phosphate in the cytosol. ATP:D-glucose 6-phosphotransferase (EC 2.7.1.1, 2.7.1.2), encoded by DESAF_RS07530.